Histidine metabolism in Klebsiella pneumoniae subsp pneumoniae HS11286
Subsystem of EMBL GEMs Klebsiella pneumoniae subsp pneumoniae HS11286, a genome-scale metabolic model of Klebsiella pneumoniae subsp pneumoniae HS11286. It holds 14 reactions and 14 genes.
The model file names no subsystems; reactions are grouped by the subsystem or pathway that their identifiers have in BiGG, VMH, KEGG or MetaCyc, so a group may be only a fragment of its pathway.

1. Phosphoribosylpyrophosphate synthetase (PRPPS), EC 2.7.6.1
   ATP + Alpha-D-Ribose 5-phosphate ⇌ AMP + H+ + 5-Phospho-alpha-D-ribose 1-diphosphate  (cytosol)
   Genes: YP_005227537.1

2. ATP phosphoribosyltransferase (ATPPRT), EC 2.4.2.17
   ATP + 5-Phospho-alpha-D-ribose 1-diphosphate → Diphosphate + 1-(5-Phosphoribosyl)-ATP  (cytosol)
   Genes: YP_005227836.1

3. Phosphoribosyl-ATP pyrophosphatase (PRATPP), EC 3.6.1.31
   H2O + 1-(5-Phosphoribosyl)-ATP → H+ + Diphosphate + 1-(5-Phosphoribosyl)-AMP  (cytosol)
   Genes: YP_005227843.1

4. Phosphoribosyl-AMP cyclohydrolase (PRAMPC), EC 3.5.4.19
   H2O + 1-(5-Phosphoribosyl)-AMP → 1-(5-Phosphoribosyl)-5-[(5-phosphoribosylamino)methylideneamino]imidazole-4-carboxamide  (cytosol)
   Genes: YP_005227843.1

5. 1-(5-phosphoribosyl)-5-[(5-phosphoribosylamino)methylideneamino)imidazole-4-carboxamide isomerase (PRMICI), EC 5.3.1.16
   1-(5-Phosphoribosyl)-5-[(5-phosphoribosylamino)methylideneamino]imidazole-4-carboxamide ⇌ 5-[(5-phospho-1-deoxyribulos-1-ylamino)methylideneamino]-1-(5-phosphoribosyl)imidazole-4-carboxamide  (cytosol)
   Genes: YP_005227841.1

6. Imidazole-glycerol-3-phosphate synthase (IG3PS), EC 4.1.3.-
   L-Glutamine + 5-[(5-phospho-1-deoxyribulos-1-ylamino)methylideneamino]-1-(5-phosphoribosyl)imidazole-4-carboxamide → 5-Amino-1-(5-Phospho-D-ribosyl)imidazole-4-carboxamide + D-erythro-1-(Imidazol-4-yl)glycerol 3-phosphate + L-Glutamate + H+  (cytosol)
   Genes: YP_005227840.1 and YP_005227842.1

7. Imidazoleglycerol-phosphate dehydratase (IGPDH), EC 4.2.1.19
   D-erythro-1-(Imidazol-4-yl)glycerol 3-phosphate → H2O + 3-(Imidazol-4-yl)-2-oxopropyl phosphate  (cytosol)
   Genes: YP_005227839.1

8. Histidinol-phosphate transaminase (HSTPT), EC 2.6.1.9
   L-Glutamate + 3-(Imidazol-4-yl)-2-oxopropyl phosphate → 2-Oxoglutarate + L-Histidinol phosphate  (cytosol)
   Genes: YP_005227838.1

9. Histidinol-phosphatase (HISTP), EC 3.1.3.15
   H2O + L-Histidinol phosphate → L-Histidinol + Phosphate  (cytosol)
   Genes: YP_005225767.1 or YP_005227839.1

10. Histidinol dehydrogenase (HISTD), EC 1.1.1.23
   H2O + L-Histidinol + 2 NAD+ → 3 H+ + L-Histidine + 2 NADH  (cytosol)
   Genes: YP_005227837.1

11. Histidase r (HISDr), EC 4.3.1.3
   L-Histidine → Ammonium + Urocanate  (cytosol)
   Genes: YP_005225923.1

12. Urocanase (URCN), EC 4.2.1.49
   H2O + Urocanate → 4-Imidazolone-5-propanoate  (cytosol)
   Genes: YP_005225922.1

13. Imidazolonepropionase (IZPN), EC 3.5.2.7
   H2O + 4-Imidazolone-5-propanoate → H+ + N-Formimidoyl-L-glutamate  (cytosol)
   Genes: YP_005225918.1

14. Formimidoylglutamase (FGLU), EC 3.5.3.8
   H+ + H2O + N-Formimidoyl-L-glutamate → L-Glutamate + Formamide  (cytosol)
   Genes: YP_005225919.1

Genes: YP_005227836.1, YP_005225919.1, YP_005225923.1, YP_005227837.1, YP_005225767.1, YP_005227839.1, YP_005227838.1, YP_005227840.1, YP_005227842.1, YP_005225918.1, YP_005227843.1, YP_005227841.1, YP_005227537.1, YP_005225922.1